A KEGG organism pathway
Organism: Kosakonia sp. SMBL-WEM22 (Prokaryotes > Bacteria > Enterobacteria > Kosakonia)
Genes are placed on KEGG's reference pathway by orthology. The organism may not use every step.

Reaction sequence 1:
Step 1: L-Aspartate => Iminoaspartate. L-Aspartate + Oxygen <=> Iminoaspartate + Hydrogen peroxide (R00481, EC 1.4.3.16). Catalysed by L-aspartate oxidase: nadB (HF650_17825).
Step 2: Iminoaspartate => Quinolinate. Quinolinate + 2 H2O + Orthophosphate <=> Iminoaspartate + Glycerone phosphate (R04292, EC 2.5.1.72). Catalysed by quinolinate synthase: nadA (HF650_07430).
Step 3: Quinolinate => Nicotinate D-ribonucleotide. Nicotinate D-ribonucleotide + Diphosphate + CO2 <=> Quinolinate + 5-Phospho-alpha-D-ribose 1-diphosphate (R03348, EC 2.4.2.19). Catalysed by nicotinate-nucleotide pyrophosphorylase (carboxylating): nadC (HF650_04310).
Step 4: Nicotinate D-ribonucleotide <=> Deamino-NAD+. ATP + Nicotinate D-ribonucleotide <=> Diphosphate + Deamino-NAD+ (R03005, EC 2.7.7.1, 2.7.7.18). Catalysed by nicotinate-nucleotide adenylyltransferase: nadD (HF650_07040); HTH-type transcriptional regulator, transcriptional repressor of NAD biosynthesis genes: nadR (HF650_03810), HF650_22665.
Step 5: Deamino-NAD+ => NAD+. ATP + Deamino-NAD+ + Ammonia <=> AMP + Diphosphate + NAD+ (R00189, EC 6.3.1.5). Catalysed by NAD+ synthase: nadE (HF650_10185).

Further reactions:
Succinate semialdehyde => Succinate. Succinate semialdehyde + NAD+ + H2O <=> Succinate + NADH + H+ (R00713, EC 1.2.1.16, 1.2.1.24). Catalysed by succinate-semialdehyde dehydrogenase / glutarate-semialdehyde dehydrogenase: HF650_03615, HF650_21390; succinate-semialdehyde dehydrogenase: sad (HF650_11115).
Succinate semialdehyde => Succinate. Succinate semialdehyde + NADP+ + H2O <=> Succinate + NADPH + H+ (R00714, EC 1.2.1.16, 1.2.1.79). Catalysed by succinate-semialdehyde dehydrogenase / glutarate-semialdehyde dehydrogenase: HF650_03615, HF650_21390; succinate-semialdehyde dehydrogenase: sad.
Nicotinate D-ribonucleotide <=> Nicotinate. Nicotinate D-ribonucleotide + Diphosphate + ADP + Orthophosphate <=> Nicotinate + 5-Phospho-alpha-D-ribose 1-diphosphate + ATP + H2O + H+ (R01724, EC 6.3.4.21). Catalysed by nicotinate phosphoribosyltransferase: pncB (HF650_08650).
Nicotinate D-ribonucleotide => Nicotinate D-ribonucleoside. Nicotinate D-ribonucleotide + H2O <=> Nicotinate D-ribonucleoside + Orthophosphate (R03346, EC 3.1.3.5). Catalysed by 5'-nucleotidase: HF650_07160; 5'/3'-nucleotidase: surE (HF650_19325), HF650_15700; 5'-nucleotidase / UDP-sugar diphosphatase: HF650_06035, HF650_01905.
Nicotinate D-ribonucleoside <=> Nicotinate. Nicotinate D-ribonucleoside + Orthophosphate <=> Nicotinate + alpha-D-Ribose 1-phosphate + H+ (R02295, EC 2.4.2.1). Catalysed by purine-nucleoside phosphorylase: deoD (HF650_03785).
Deamino-NAD+ => Nicotinate D-ribonucleotide. Deamino-NAD+ + H2O <=> AMP + Nicotinate D-ribonucleotide (R03004, EC 3.6.1.22, 3.6.1.9). Catalysed by NAD+ diphosphatase: nudC (HF650_22975); nucleoside triphosphate diphosphatase: mazG (HF650_04935).
Nicotinamide => Nicotinate. Nicotinamide + H2O <=> Nicotinate + Ammonia (R01268, EC 3.5.1.19). Catalysed by nicotinamidase/pyrazinamidase: pncA (HF650_10090).
NAD+ => Nicotinamide D-ribonucleotide. NAD+ + H2O <=> AMP + Nicotinamide D-ribonucleotide (R00103, EC 3.6.1.22, 3.6.1.9). Catalysed by NAD+ diphosphatase: nudC; nucleoside triphosphate diphosphatase: mazG.
Nicotinamide D-ribonucleotide <=> NAD+. ATP + Nicotinamide D-ribonucleotide <=> Diphosphate + NAD+ (R00137, EC 2.7.7.1, 2.7.7.18). Catalysed by nicotinate-nucleotide adenylyltransferase: nadD; HTH-type transcriptional regulator, transcriptional repressor of NAD biosynthesis genes: nadR, HF650_22665.
NAD+ => NADP+. ATP + NAD+ <=> ADP + NADP+ (R00104, EC 2.7.1.23). Catalysed by NAD+ kinase: nadK (HF650_18160).
NAD+ <=> NADP+. NADPH + NAD+ <=> NADP+ + NADH (R00112, EC 1.6.1.1). Catalysed by NAD(P) transhydrogenase: sthA (HF650_23635).
NAD+ => Nicotinamide. NAD+ + Histone N6-acetyl-L-lysine + H2O <=> Nicotinamide + Histone-L-lysine + O-Acetyl-ADP-ribose + H+ (R10633, EC 2.3.1.286). Catalysed by NAD-dependent protein deacetylase/lipoamidase: cobB (HF650_09515).
NAD+ => Nicotinamide. NAD+ + Protein N6-acetyl-L-lysine + H2O <=> Nicotinamide + Protein lysine + O-Acetyl-ADP-ribose + H+ (R10634, EC 2.3.1.286). Catalysed by NAD-dependent protein deacetylase/lipoamidase: cobB.
NAD+ <=> NADP+. NADPH + NAD+ + H+ <=> NADP+ + NADH + H+ (R13176, EC 7.1.1.1). Catalysed by proton-translocating NAD(P)+ transhydrogenase subunit alpha: pntA (HF650_10760); proton-translocating NAD(P)+ transhydrogenase subunit beta: pntB (HF650_10765).
Nicotinamide D-ribonucleotide <=> Nicotinamide. Nicotinamide D-ribonucleotide + Diphosphate <=> Nicotinamide + 5-Phospho-alpha-D-ribose 1-diphosphate (R01271, EC 2.4.2.12). Catalysed by nicotinamide phosphoribosyltransferase: HF650_21880.
Nicotinamide D-ribonucleotide => Nicotinate D-ribonucleotide. Nicotinamide D-ribonucleotide + H2O <=> Nicotinate D-ribonucleotide + Ammonia (R02322, EC 3.5.1.42). Catalysed by nicotinamide-nucleotide amidase: pncC (HF650_18890).
Nicotinamide D-ribonucleotide => Nicotinamide-beta-riboside. Nicotinamide D-ribonucleotide + H2O <=> Nicotinamide-beta-riboside + Orthophosphate (R02323, EC 3.1.3.5). Catalysed by 5'-nucleotidase: HF650_07160; 5'/3'-nucleotidase: surE, HF650_15700; 5'-nucleotidase / UDP-sugar diphosphatase: HF650_06035, HF650_01905.
Nicotinamide-beta-riboside <=> Nicotinamide. Nicotinamide-beta-riboside + Orthophosphate <=> Nicotinamide + alpha-D-Ribose 1-phosphate (R02294, EC 2.4.2.1). Catalysed by purine-nucleoside phosphorylase: deoD.
Nicotinamide-beta-riboside => Nicotinamide D-ribonucleotide. ATP + Nicotinamide-beta-riboside <=> ADP + Nicotinamide D-ribonucleotide (R02324, EC 2.7.1.22). Catalysed by HTH-type transcriptional regulator, transcriptional repressor of NAD biosynthesis genes: nadR, HF650_22665.

The pathway described above: Nicotinate and nicotinamide metabolism - Kosakonia sp. SMBL-WEM22
KEGG pathway kob00760
Class: Metabolism > Metabolism of cofactors and vitamins

Modules complete in this genome:
NAD biosynthesis, aspartate => quinolinate => NAD (M00115)
